Transport of unknown mechanism in an organism or community that the file does not name
Subsystem of SRR9219827.asm1 (Gibbons-Lab/2021_microbiome_course_data), a genome-scale metabolic model of an organism or community that the file does not name. It holds 6 reactions.
The model file names no subsystems; reactions are grouped by the subsystem or pathway that their identifiers have in BiGG, VMH, KEGG or MetaCyc, so a group may be only a fragment of its pathway.

reaction | equation | compartment | EC | gene rule | PMID
Acetamide transport, extracellular | Acetamide [extracellular space] → Acetamide [cytosol] | several | - | - | -
Release of biotin across the basolatral membrane | Biotin [cytosol] ⇌ Biotin [extracellular space] | several | - | - | -
DHPt | 4,5-dihydroxy-2,3-pentanedione [cytosol] → 4,5-dihydroxy-2,3-pentanedione [extracellular space] | several | - | - | -
IBTOLt | Isobutanol [cytosol] → Isobutanol [extracellular space] | several | - | - | -
Transport of (R)-Pantothenate | (R)-Pantothenate [extracellular space] ⇌ (R)-Pantothenate [cytosol] | several | - | - | -
Thiamine transprot (passive - red blood cell) | Thiamin [extracellular space] ⇌ Thiamin [cytosol] | several | - | - | -